Organism: Saccharomyces cerevisiae
Category: Metabolic

## Summary
The biosynthesis of cardiolipin (CL) begins in the endoplasmic reticulum. Glycerone phosphate interacts with an NADPH resulting in the release of NADP and glycerol 3-phosphate. Glycerol 3-phosphate reacts with glycerol-3-phosphate O-acyltransferase resulting in the release of 1-acyl-sn-glycerol 3-phosphate (lysophosphatidic acid or LysoPA). The resulting compound reacts with an acyl-CoA via lysophosphatidate acyltransferase, resulting in the release of a phosphatidic acid (PA or 1,2-diacyl-sn-glycerol 3-phosphate). Phosphatidic acid is transported to the mitochondrial outer membrane. Once in, it gets transported into the mitochondrial inner membrane. The phosphatidic acid reacts with cytidine triphosphate through a phosphatidate cytidyltransferase resulting in the release of a CDP-diacylglycerol (CDP-DG). The resulting compound reacts with a glycerol 3-phosphate through a CDP-diacylglycerol-glycerol-3-phosphate 3-phosphatidyltransferase resulting in the release of cytidine monophosphate and phosphatidylglycerophosphate (PGP). PGP reacts with phosphatidylglycerophosphatase GEP4 resulting in the release of phosphatidylglycerol (PG). PG reacts with a CDP-DG through a cardiolipin synthase resulting in the release of CL and cytidine monophosphate. Cardiolipin remodelling begins with the removal of an acyl chain to form 1-monolysocardiolipin (1-MLCL) via the lipase Cld1p. This is followed by the enzyme Taz1p transferring an acyl chain from a phospholipid (e.g. phosphatidylcholine) to reform cardiolipin.

## Proteins
Glycerol-3-phosphate O-acyltransferase 2 (GPT2, P36148); Glycerol-3-phosphate O-acyltransferase 1 (SCT1, P32784); acyl-CoA:lyso-phospholipid acyltransferase (ALE1, Q08548); Probable 1-acyl-sn-glycerol-3-phosphate acyltransferase (SLC1, P33333); Lipase 4 (TGL4, P36165); Lysophosphatidic acid:oleoyl-CoA acyltransferase 1 (LOA1, Q06508); Lipase 5 (TGL5, Q12043); CDP-diacylglycerol--glycerol-3-phosphate 3-phosphatidyltransferase (PGS1, P25578); Phosphatidate cytidylyltransferase, mitochondrial (TAM41, P53230); Phosphatidylglycerophosphatase GEP4, mitochondrial (GEP4, P38812); Protein UPS1, mitochondrial (UPS1, Q05776); Mitochondrial distribution and morphology protein 34 (MDM34, P53083); Phosphatidate cytidylyltransferase (CDS1, P38221); Mitochondrial distribution and morphology protein 35 (MDM35, O60200); Maintenance of mitochondrial morphology protein 1 (MMM1, P41800); Mitochondrial distribution and morphology protein 10 (MDM10, P18409); Mitochondrial distribution and morphology protein 12 (MDM12, Q92328); Cardiolipin synthase (CMP-forming) (CRD1, Q07560); lipase Cldp1 (CENPK1137D_3078, N1P9W4); transacylase Taz1p (CENPK1137D_1833, N1NWI7)

## Metabolites
(2E)-Hexadecenoyl-CoA; 1-MLCL(0:0/15:0/15:0/16:1(9Z)); 1-palmitoylglycerol 3-phosphate; 2-MLCL(15:0/15:0/16:1(9Z)/0:0); CDP-DG(15:0/15:0); CDP-DG(16:1(9Z)/18:1(9Z)); CL(15:0/15:0/16:1(9Z)/18:1(9Z)); Coenzyme A; Cytidine monophosphate; Cytidine triphosphate; Glycerol 3-phosphate; Glycerone phosphate; Hydrogen Ion; NADP; NADPH; PA(15:0/15:0); PG(15:0/15:0); PGP(15:0/15:0); Palmityl-CoA; Phosphate; Pyrophosphate; Water

## Steps
1. Hydrogen Ion + Glycerone phosphate + NADPH => NADP + Glycerol 3-phosphate
2. (2E)-Hexadecenoyl-CoA + Glycerol 3-phosphate => Coenzyme A + 1-palmitoylglycerol 3-phosphate; catalyst: Glycerol-3-phosphate O-acyltransferase (GPT2, SCT1)
3. Palmityl-CoA + 1-palmitoylglycerol 3-phosphate => Coenzyme A + PA(15:0/15:0); catalyst: oleoyl-CoA: lysophosphatidate acyltransferase (LOA1, ALE1, TGL4, SLC1, TGL5)
4. Transport: PA(15:0/15:0) [Mitochondrial Outer Membrane] => PA(15:0/15:0) [Inner Membrane]; transporter: Ups1/Mdm35p heterodimer (UPS1, MDM35)
5. Transport: PA(15:0/15:0) [Endoplasmic Reticulum] => PA(15:0/15:0) [Mitochondrial Outer Membrane]; transporter: ERMES COMPLEX (MMM1, MDM12, MDM10, MDM34)
6. Cytidine triphosphate + Hydrogen Ion + PA(15:0/15:0) => CDP-DG(15:0/15:0) + Pyrophosphate; catalyst: Phosphatidate cytidylyltransferase (CDS1, TAM41); EC 2.7.7.41
7. CDP-DG(15:0/15:0) + Glycerol 3-phosphate => Cytidine monophosphate + PGP(15:0/15:0) + Hydrogen Ion; catalyst: CDP-diacylglycerol--glycerol-3-phosphate 3-phosphatidyltransferase (PGS1); EC 2.7.8.5
8. Water + PGP(15:0/15:0) => PG(15:0/15:0) + Phosphate; catalyst: Phosphatidylglycerophosphatase GEP4, mitochondrial (GEP4); EC 3.1.3.27
9. PG(15:0/15:0) + CDP-DG(16:1(9Z)/18:1(9Z)) => Cytidine monophosphate + Hydrogen Ion + CL(15:0/15:0/16:1(9Z)/18:1(9Z)); catalyst: Cardiolipin synthase (CMP-forming) (CRD1); EC 2.7.8.41
10. CL(15:0/15:0/16:1(9Z)/18:1(9Z)) => CL(15:0/15:0/16:1(9Z)/18:1(9Z)) (the change is not specified)
11. CL(15:0/15:0/16:1(9Z)/18:1(9Z)) => 1-MLCL(0:0/15:0/15:0/16:1(9Z)); catalyst: lipase Cldp1 (CENPK1137D_3078)
12. 1-MLCL(0:0/15:0/15:0/16:1(9Z)) => 2-MLCL(15:0/15:0/16:1(9Z)/0:0)
13. 2-MLCL(15:0/15:0/16:1(9Z)/0:0) => 2-MLCL(15:0/15:0/16:1(9Z)/0:0) (the change is not specified)
14. 2-MLCL(15:0/15:0/16:1(9Z)/0:0) => CL(15:0/15:0/16:1(9Z)/18:1(9Z)); catalyst: transacylase Taz1p (CENPK1137D_1833)

Pathway: Cardiolipin Biosynthesis CL(15:0/15:0/16:1(9Z)/18:1(9Z)) (SMP0010578, PW011436)